Automatically generated from KEGG database (eljungqvist/eciGEL), a genome-scale metabolic model of an organism or community that the file does not name: subsystems with one or two reactions (part 2 of 2)

- Crotonoyl-CoA + FADH2 -> FAD + H+ + Butanoyl-CoA in the cytosol. butanoyl-CoA:electron-transfer flavoprotein 2,3-oxidoreductase (EC 1.3.3.6, 1.3.8.1, 1.3.8.7, 1.3.99.-), encoded by IB49_09520 or IB49_15415 or IB49_05755. Included by getKEGGModelForOrganism (using HMMs)
- (S)-3-Hydroxybutanoyl-CoA <-> (R)-3-Hydroxybutanoyl-CoA in the cytosol. (S)-3-Hydroxybutanoyl-CoA 3-epimerase (EC 5.1.2.3), encoded by IB49_09530. Included by getKEGGModelForOrganism (using HMMs)
Subsystem: Fatty acid degradation, Butanoate metabolism

- H2O + 1D-myo-Inositol 3-phosphate -> Orthophosphate + myo-Inositol in the cytosol. 1D-myo-inositol 3-phosphate phosphohydrolase (EC 3.1.3.25), encoded by IB49_15620. Included by getKEGGModelForOrganism (using HMMs)
- NAD+ + myo-Inositol <-> NADH + H+ + 2,4,6/3,5-Pentahydroxycyclohexanone in the cytosol. myo-Inositol:NAD+ 2-oxidoreductase (EC 1.1.1.18), encoded by IB49_02295. Included by getKEGGModelForOrganism (using HMMs)
Subsystem: Streptomycin biosynthesis, Inositol phosphate metabolism

- CoA + Pyruvate + 2 Oxidized ferredoxin -> CO2 + Acetyl-CoA + H+ + 2 Reduced ferredoxin in the cytosol. pyruvate:ferredoxin 2-oxidoreductase (CoA-acetylating) (EC 1.2.7.1, 1.2.7.11), encoded by IB49_16750 or IB49_16755. Included by getKEGGModelForOrganism (using HMMs)
Subsystem: Glycolysis / Gluconeogenesis, Citrate cycle (TCA cycle), Pyruvate metabolism, Butanoate metabolism, Methane metabolism, Carbon fixation pathways in prokaryotes

- CoA + 2-Oxoglutarate + 2 Oxidized ferredoxin -> CO2 + H+ + Succinyl-CoA + 2 Reduced ferredoxin in the cytosol. 2-oxoglutarate:ferredoxin oxidoreductase (decarboxylating) (EC 1.2.7.3, 1.2.7.11), encoded by IB49_16750 or IB49_16755. Included by getKEGGModelForOrganism (using HMMs)
Subsystem: Citrate cycle (TCA cycle), Carbon fixation pathways in prokaryotes

- H2O + Acetyl-CoA + 3-Methyl-2-oxobutanoic acid -> CoA + H+ + alpha-Isopropylmalate in the cytosol. acetyl-CoA:3-methyl-2-oxobutanoate C-acetyltransferase (thioester-hydrolysing, carboxymethyl-forming); (EC 2.3.3.13), encoded by IB49_05170. Included by getKEGGModelForOrganism (using HMMs)
Subsystem: Valine, leucine and isoleucine biosynthesis, Pyruvate metabolism

- 2-Oxoglutarate + L-Valine <-> L-Glutamate + 3-Methyl-2-oxobutanoic acid in the cytosol. L-Valine:2-oxoglutarate aminotransferase (EC 2.6.1.6, 2.6.1.42), encoded by IB49_05190. Included by getKEGGModelForOrganism (using HMMs)
Subsystem: Valine, leucine and isoleucine degradation, Valine, leucine and isoleucine biosynthesis, Pantothenate and CoA biosynthesis, Glucosinolate biosynthesis

- ATP + CoA + Hexadecanoic acid -> Diphosphate + AMP + Palmitoyl-CoA in the cytosol. Palmitate:CoA ligase (AMP-forming) (EC 6.2.1.3), encoded by IB49_05325 or IB49_15425. Included by getKEGGModelForOrganism (using HMMs)
Subsystem: Fatty acid biosynthesis, Fatty acid degradation

- Citrate <-> H2O + cis-Aconitate in the cytosol. citrate hydro-lyase (cis-aconitate-forming) (EC 4.2.1.3), encoded by IB49_16985. Included by getKEGGModelForOrganism (using HMMs)
- Isocitrate <-> H2O + cis-Aconitate in the cytosol. isocitrate hydro-lyase (cis-aconitate-forming) (EC 4.2.1.3), encoded by IB49_16985. Included by getKEGGModelForOrganism (using HMMs)
Subsystem: Citrate cycle (TCA cycle), Glyoxylate and dicarboxylate metabolism, Carbon fixation pathways in prokaryotes

- ATP + CoA + Acetoacetate -> Diphosphate + AMP + Acetoacetyl-CoA in the cytosol. Acetoacetate:CoA ligase (AMP-forming) (EC 6.2.1.16), encoded by IB49_17760. Included by getKEGGModelForOrganism (using HMMs)
Subsystem: Valine, leucine and isoleucine degradation, Butanoate metabolism

- NADP+ + D-Glycerate <-> NADPH + H+ + Hydroxypyruvate in the cytosol. D-Glycerate:NADP+ 2-oxidoreductase (EC 1.1.1.79, 1.1.1.81), encoded by IB49_06925 or IB49_03020 or IB49_17995 or IB49_12460. Included by getKEGGModelForOrganism (using HMMs)
Subsystem: Glycine, serine and threonine metabolism, Glyoxylate and dicarboxylate metabolism

- NAD+ + (2S,3S)-2,3-Dihydro-2,3-dihydroxybenzoate -> NADH + H+ + 2,3-Dihydroxybenzoate in the cytosol. 2,3-dihydro-2,3-dihydroxybenzoate:NAD+ oxidoreductase (EC 1.3.1.28), encoded by IB49_00340. Included by getKEGGModelForOrganism (using HMMs)
- 6 ATP + 3 L-Serine + 3 2,3-Dihydroxybenzoate -> 6 Diphosphate + 6 AMP + 3 H+ + Enterochelin in the cytosol. 2,3-dihydroxybenzoate:L-serine ligase (EC 6.3.2.14), encoded by IB49_13605 or IB49_18355. Included by getKEGGModelForOrganism (using HMMs)
Subsystem: Biosynthesis of siderophore group nonribosomal peptides

- NAD+ + 3-Phospho-D-glycerate <-> NADH + H+ + 3-Phosphonooxypyruvate in the cytosol. 3-Phospho-D-glycerate:NAD+ 2-oxidoreductase (EC 1.1.1.95), encoded by IB49_03020. Included by getKEGGModelForOrganism (using HMMs)
- 2-Oxoglutarate + O-Phospho-L-serine <-> L-Glutamate + 3-Phosphonooxypyruvate in the cytosol. 3-Phosphoserine:2-oxoglutarate aminotransferase (EC 2.6.1.52), encoded by IB49_13520. Included by getKEGGModelForOrganism (using HMMs)
Subsystem: Glycine, serine and threonine metabolism, Cysteine and methionine metabolism, Methane metabolism

- 2-Phospho-D-glycerate <-> 3-Phospho-D-glycerate in the cytosol. D-phosphoglycerate 2,3-phosphomutase (EC 5.4.2.11, 5.4.2.12), encoded by IB49_07355 or IB49_03065. Included by getKEGGModelForOrganism (using HMMs)
Subsystem: Glycolysis / Gluconeogenesis, Glycine, serine and threonine metabolism, Methane metabolism

- NADP+ + 6-Phospho-D-gluconate -> NADPH + CO2 + D-Ribulose 5-phosphate in the cytosol. 6-phospho-D-gluconate:NADP+ 2-oxidoreductase (decarboxylating) (EC 1.1.1.44, 1.1.1.351), encoded by IB49_03505 or IB49_02195. Included by getKEGGModelForOrganism (using HMMs)
- NADP+ + 6-Phospho-D-gluconate <-> NADPH + H+ + 6-Phospho-2-dehydro-D-gluconate in the cytosol. 6-phospho-D-gluconate:NADP+ 2-oxidoreductase (EC 1.1.1.43), encoded by IB49_06925. Included by getKEGGModelForOrganism (using HMMs)
Subsystem: Pentose phosphate pathway, Glutathione metabolism

- D-Ribulose 5-phosphate <-> D-Xylulose 5-phosphate in the cytosol. D-Ribulose-5-phosphate 3-epimerase (EC 5.1.3.1), encoded by IB49_16120. Included by getKEGGModelForOrganism (using HMMs)
Subsystem: Pentose phosphate pathway, Pentose and glucuronate interconversions, Carbon fixation in photosynthetic organisms

- ATP + CoA + 4-Coumarate <-> Diphosphate + AMP + p-Coumaroyl-CoA in the cytosol. 4-Coumarate:CoA ligase (AMP-forming) (EC 6.2.1.12), encoded by IB49_05325. Included by getKEGGModelForOrganism (using HMMs)
Subsystem: Ubiquinone and other terpenoid-quinone biosynthesis, Phenylpropanoid biosynthesis, Biosynthesis of secondary metabolites - unclassified

- 2-Oxoglutarate + 4-Aminobutanoate <-> L-Glutamate + Succinate semialdehyde in the cytosol. 4-aminobutanoate:2-oxoglutarate aminotransferase (EC 2.6.1.19), encoded by IB49_11235. Included by getKEGGModelForOrganism (using HMMs)
Subsystem: Alanine, aspartate and glutamate metabolism, Butanoate metabolism

- NAD+ + Prephenate -> NADH + CO2 + 3-(4-Hydroxyphenyl)pyruvate in the cytosol. Prephenate:NAD+ oxidoreductase(decarboxylating) (EC 1.3.1.12), encoded by IB49_02755 or IB49_02760. Included by getKEGGModelForOrganism (using HMMs)
Subsystem: Phenylalanine, tyrosine and tryptophan biosynthesis, Novobiocin biosynthesis

- NADP+ + L-Homoserine <-> NADPH + H+ + L-Aspartate 4-semialdehyde in the cytosol. L-homoserine:NADP+ oxidoreductase (EC 1.1.1.3), encoded by IB49_08370. Included by getKEGGModelForOrganism (using HMMs)
- NADP+ + Orthophosphate + L-Aspartate 4-semialdehyde <-> NADPH + H+ + 4-Phospho-L-aspartate in the cytosol. L-Aspartate-4-semialdehyde:NADP+ oxidoreductase (phosphorylating) (EC 1.2.1.11), encoded by IB49_16610. Included by getKEGGModelForOrganism (using HMMs)
Subsystem: Glycine, serine and threonine metabolism, Cysteine and methionine metabolism, Lysine biosynthesis

- NADP+ + Testosterone <-> NADPH + H+ + Androstenedione in the cytosol. testosterone:NADP+ 17-oxidoreductase (EC 1.1.1.51, 1.1.1.64), encoded by IB49_00335. Included by getKEGGModelForOrganism (using HMMs)
Subsystem: Steroid hormone biosynthesis, Steroid degradation

- Putrescine + S-Adenosylmethioninamine <-> H+ + 5'-Methylthioadenosine + Spermidine in the cytosol. S-adenosylmethioninamine:putrescine 3-aminopropyltransferase (EC 2.5.1.16), encoded by IB49_09580 or IB49_00660. Included by getKEGGModelForOrganism (using HMMs)
Subsystem: Cysteine and methionine metabolism, Arginine and proline metabolism, Glutathione metabolism

- NAD+ + CoA + 2-Oxoadipate -> NADH + CO2 + Glutaryl-CoA in the cytosol. 2-oxoadipate dehydrogenase complex (EC 1.2.4.2, 1.8.1.4, 2.3.1.61), encoded by IB49_15580 or IB49_15395 or IB49_03685. Included by getKEGGModelForOrganism (using HMMs)
Subsystem: Lysine degradation, Tryptophan metabolism

- 2-Oxoglutarate + L-2-Aminoadipate <-> L-Glutamate + 2-Oxoadipate in the cytosol. L-2-aminoadipate:2-oxoglutarate aminotransferase (EC 2.6.1.39), encoded by IB49_13970. Included by getKEGGModelForOrganism (using HMMs)
Subsystem: Lysine biosynthesis, Lysine degradation

- NADP+ + (S)-3-Hydroxybutanoyl-CoA <-> NADPH + H+ + Acetoacetyl-CoA in the cytosol. (S)-3-Hydroxybutanoyl-CoA:NADP+ oxidoreductase (EC 1.1.1.157), encoded by IB49_09530 or IB49_12160. Included by getKEGGModelForOrganism (using HMMs)
Subsystem: Benzoate degradation, Butanoate metabolism

- NADP+ + (R)-3-Hydroxybutanoyl-CoA <-> NADPH + H+ + Acetoacetyl-CoA in the cytosol. (R)-3-Hydroxybutanoyl-CoA:NADP+ oxidoreductase (EC 1.1.1.36), encoded by IB49_16180. Included by getKEGGModelForOrganism (using HMMs)
Subsystem: Glyoxylate and dicarboxylate metabolism, Butanoate metabolism

- NAD+ + Retinol <-> NADH + H+ + Retinal in the cytosol. retinol:NAD+ oxidoreductase (EC 1.1.1.1, 1.1.1.105), encoded by IB49_13935. Included by getKEGGModelForOrganism (using HMMs)
Subsystem: Retinol metabolism

- NADP+ + (S)-Lactaldehyde <-> NADPH + H+ + Methylglyoxal in the cytosol. (S)-lactaldehyde:NADP+ oxidoreductase (EC 1.1.1.283, 1.2.1.49), encoded by IB49_13225. Included by getKEGGModelForOrganism (using HMMs)
Subsystem: Pyruvate metabolism, Propanoate metabolism

- Indoleglycerol phosphate <-> D-Glyceraldehyde 3-phosphate + Indole in the cytosol. (1S,2R)-1-C-(indol-3-yl)glycerol 3-phosphate D-glyceraldehyde-3-phosphate-lyase (EC 4.1.2.8, 4.2.1.20), encoded by IB49_02770 or IB49_02775. Included by getKEGGModelForOrganism (using HMMs)
Subsystem: Phenylalanine, tyrosine and tryptophan biosynthesis, Benzoxazinoid biosynthesis

- ATP + CoA + Itaconate <-> ADP + Orthophosphate + Itaconyl-CoA in the cytosol. Itaconate:CoA ligase (ADP-forming) (EC 6.2.1.5), encoded by IB49_16275 or IB49_16270. Included by getKEGGModelForOrganism (using HMMs)
Subsystem: C5-Branched dibasic acid metabolism

- H+ + Glutaryl-CoA + Electron-transferring flavoprotein -> CO2 + Crotonoyl-CoA + Reduced electron-transferring flavoprotein in the cytosol. glutaryl-CoA:electron-transfer flavoprotein 2,3-oxidoreductase (decarboxylating) (EC 1.3.8.6), encoded by IB49_12835. Included by getKEGGModelForOrganism (using HMMs)
Subsystem: Lysine degradation, Benzoate degradation, Tryptophan metabolism

- H2O + NAD+ + Phenylacetaldehyde -> NADH + 2 H+ + Phenylacetic acid in the cytosol. Phenylacetaldehyde:NAD+ oxidoreductase (EC 1.2.1.5, 1.2.1.39), encoded by IB49_05715. Included by getKEGGModelForOrganism (using HMMs)
- H2O + 2-Phenylacetamide -> Ammonia + H+ + Phenylacetic acid in the cytosol. 2-phenylacetamide amidohydrolase (EC 3.5.1.4), encoded by IB49_11830 or IB49_03125. Included by getKEGGModelForOrganism (using HMMs)
Subsystem: Phenylalanine metabolism, Styrene degradation

- H2O + NAD+ + 4-Aminobutyraldehyde -> NADH + 2 H+ + 4-Aminobutanoate in the cytosol. 4-aminobutanal:NAD+ 1-oxidoreductase; (EC 1.2.1.3, 1.2.1.19, 1.2.1.-), encoded by IB49_05715. Included by getKEGGModelForOrganism (using HMMs)
Subsystem: Arginine and proline metabolism, beta-Alanine metabolism

- L-Serine + Indoleglycerol phosphate -> H2O + L-Tryptophan + D-Glyceraldehyde 3-phosphate in the cytosol. L-serine hydro-lyase [adding 1-C-(indol-3-yl)glycerol 3-phosphate; L-tryptophan and glyceraldehyde-3-phosphate-forming] (EC 4.2.1.20), encoded by IB49_02770 or IB49_02775. Included by getKEGGModelForOrganism (using HMMs)
Subsystem: Glycine, serine and threonine metabolism, Phenylalanine, tyrosine and tryptophan biosynthesis

- ATP + L-Alanine + UDP-N-acetylmuramate -> ADP + Orthophosphate + H+ + UDP-N-acetylmuramoyl-L-alanine in the cytosol. UDP-N-acetylmuramate:L-alanine ligase (ADP-forming) (EC 6.3.2.8), encoded by IB49_05935. Included by getKEGGModelForOrganism (using HMMs)
- ATP + D-Glutamate + UDP-N-acetylmuramoyl-L-alanine -> ADP + Orthophosphate + H+ + UDP-N-acetylmuramoyl-L-alanyl-D-glutamate in the cytosol. UDP-N-acetylmuramoyl-L-alanine:D-glutamate ligase(ADP-forming) (EC 6.3.2.9), encoded by IB49_15860. Included by getKEGGModelForOrganism (using HMMs)
Subsystem: D-Glutamine and D-glutamate metabolism, Peptidoglycan biosynthesis

- ATP + meso-2,6-Diaminoheptanedioate + UDP-N-acetylmuramoyl-L-alanyl-D-glutamate -> ADP + Orthophosphate + H+ + UDP-N-acetylmuramoyl-L-alanyl-gamma-D-glutamyl-meso-2,6-diaminopimelate in the cytosol. UDP-N-acetylmuramoyl-L-alanyl-D-glutamate:(L)-meso-2,6-diaminoheptanedioate gamma-ligase (ADP-forming); (EC 6.3.2.13), encoded by IB49_15845. Included by getKEGGModelForOrganism (using HMMs)
- ATP + D-Alanyl-D-alanine + UDP-N-acetylmuramoyl-L-alanyl-gamma-D-glutamyl-meso-2,6-diaminopimelate -> ADP + Orthophosphate + H+ + UDP-N-acetylmuramoyl-L-alanyl-D-glutamyl-6-carboxy-L-lysyl-D-alanyl-D-alanine in the cytosol. UDP-N-acetylmuramoyl-L-alanyl-D-glutamyl-meso-2,6-diaminoheptanedioate:D-alanyl-D-alanine ligase(ADP-forming) (EC 6.3.2.10), encoded by IB49_15845. Included by getKEGGModelForOrganism (using HMMs)
Subsystem: Lysine biosynthesis, Peptidoglycan biosynthesis

- Spermidine + S-Adenosylmethioninamine <-> H+ + 5'-Methylthioadenosine + Spermine in the cytosol. S-adenosylmethioninamine:spermidine 3-aminopropyltransferase (EC 2.5.1.16, 2.5.1.22), encoded by IB49_09580 or IB49_00660. Included by getKEGGModelForOrganism (using HMMs)
Subsystem: Cysteine and methionine metabolism, Arginine and proline metabolism, beta-Alanine metabolism, Glutathione metabolism

- CTP + H+ + D-Ribitol 5-phosphate <-> Diphosphate + CDP-ribitol in the cytosol. CTP:D-ribitol-5-phosphate cytidylyltransferase (EC 2.7.7.40), encoded by IB49_10690. Included by getKEGGModelForOrganism (using HMMs)
Subsystem: Pentose and glucuronate interconversions, Mannose type O-glycan biosynthesis

- ATP + CoA + 2-Furoate <-> Diphosphate + AMP + 2-Furoyl-CoA in the cytosol. 2-furoate:CoA ligase (AMP-forming) (EC 6.2.1.31), encoded by IB49_16820. Included by getKEGGModelForOrganism (using HMMs)
- H2O + 2-Oxoglutaryl-CoA -> CoA + 2-Oxoglutarate in the cytosol. RXN-13098, encoded by IB49_05315. Included by getKEGGModelForOrganism (using HMMs)
Subsystem: Furfural degradation

- (S)-3-Hydroxybutanoyl-CoA <-> H2O + Crotonoyl-CoA in the cytosol. (S)-3-hydroxybutanoyl-CoA hydro-lyase (EC 4.2.1.17), encoded by IB49_09530 or IB49_18375 or IB49_05315. Included by getKEGGModelForOrganism (using HMMs)
Subsystem: Fatty acid degradation, Lysine degradation, Benzoate degradation, Tryptophan metabolism, Aminobenzoate degradation, Butanoate metabolism, Carbon fixation pathways in prokaryotes

- 3-Hydroxypropionyl-CoA <-> H2O + Propenoyl-CoA in the cytosol. 3-Hydroxypropionyl-CoA hydro-lyase (EC 4.2.1.17, 4.2.1.116, 4.2.1.-), encoded by IB49_09530 or IB49_18375 or IB49_05315. Included by getKEGGModelForOrganism (using HMMs)
Subsystem: beta-Alanine metabolism, Propanoate metabolism, Carbon fixation pathways in prokaryotes

- 10-Formyltetrahydrofolate + 5'-Phosphoribosylglycinamide <-> H+ + Tetrahydrofolate + 5'-Phosphoribosyl-N-formylglycinamide in the cytosol. 10-formyltetrahydrofolate:5'-phosphoribosylglycinamide formyltransferase (EC 2.1.2.2), encoded by IB49_11745. Included by getKEGGModelForOrganism (using HMMs)
- 10-Formyltetrahydrofolate + 1-(5'-Phosphoribosyl)-5-amino-4-imidazolecarboxamide <-> Tetrahydrofolate + 1-(5'-Phosphoribosyl)-5-formamido-4-imidazolecarboxamide in the cytosol. 10-Formyltetrahydrofolate:5'-phosphoribosyl-5-amino-4-imidazolecarboxamide formyltransferase (EC 2.1.2.3), encoded by IB49_11750. Included by getKEGGModelForOrganism (using HMMs)
Subsystem: Purine metabolism, One carbon pool by folate

- (R)-2,3-Dihydroxy-3-methylbutanoate -> H2O + 3-Methyl-2-oxobutanoic acid in the cytosol. (R)-2,3-Dihydroxy-3-methylbutanoate hydro-lyase (EC 4.2.1.9), encoded by IB49_02040. Included by getKEGGModelForOrganism (using HMMs)
Subsystem: Valine, leucine and isoleucine biosynthesis, Pantothenate and CoA biosynthesis

- H2O + UDP-3-O-(3-hydroxytetradecanoyl)-N-acetylglucosamine <-> Acetate + UDP-3-O-(3-hydroxytetradecanoyl)-D-glucosamine in the cytosol. UDP-3-O-[(3R)-3-hydroxymyristoyl]-N-acetylglucosamine amidohydrolase (EC 3.5.1.108), encoded by IB49_09195. Included by getKEGGModelForOrganism (using HMMs)
Subsystem: Lipopolysaccharide biosynthesis

- NAD+ + 2,5-Dichloro-2,5-cyclohexadiene-1,4-diol <-> NADH + H+ + 2,5-Dichlorohydroquinone in the cytosol. 2,5-dichloro-2,5-cyclohexadiene-1,4-diol:NAD+ oxidoreductase (EC 1.3.1.-), encoded by IB49_00335. Included by getKEGGModelForOrganism (using HMMs)
- 2 H+ + 3-Chloro-cis,cis-muconate -> CO2 + Hydrochloric acid + Protoanemonin in the cytosol. rxn03691 (EC 5.5.1.1), encoded by IB49_09890. Included by getKEGGModelForOrganism (using HMMs)
Subsystem: Chlorocyclohexane and chlorobenzene degradation

- Formaldehyde + D-Ribulose 5-phosphate -> D-arabino-Hex-3-ulose 6-phosphate in the cytosol. D-arabino-hex-3-ulose-6-phosphate formaldehyde-lyase (D-ribulose-5-phosphate-forming) (EC 4.1.2.43), encoded by IB49_02240. Included by getKEGGModelForOrganism (using HMMs)
Subsystem: Pentose phosphate pathway, Methane metabolism

- CoA + Benzoylacetyl-CoA -> Acetyl-CoA + Benzoyl-CoA in the cytosol. rxn03796 (EC 2.3.1.16, 2.3.1.-), encoded by IB49_07135 or IB49_05740. Included by getKEGGModelForOrganism (using HMMs)
Subsystem: Ethylbenzene degradation

- H2O + Acrylamide -> Ammonia + H+ + Acrylic acid in the cytosol. AMID5 (EC 3.5.1.4), encoded by IB49_11830 or IB49_03125. Included by getKEGGModelForOrganism (using HMMs)
Subsystem: Styrene degradation

- Pyruvate + H+ + D-Glyceraldehyde 3-phosphate -> CO2 + 1-Deoxy-D-xylulose 5-phosphate in the cytosol. 1-Deoxy-D-xylulose-5-phosphate pyruvate-lyase (carboxylating) (EC 2.2.1.7), encoded by IB49_03750. Included by getKEGGModelForOrganism (using HMMs)
Subsystem: Thiamine metabolism, Terpenoid backbone biosynthesis

- H2O + NAD+ + 2-Carboxybenzaldehyde -> NADH + 2 H+ + Phthalate in the cytosol. 2-formylbenzoate:NAD+ oxidoreductase (EC 1.2.1.78), encoded by IB49_05715. Included by getKEGGModelForOrganism (using HMMs)
Subsystem: Polycyclic aromatic hydrocarbon degradation

- Orthophosphate + H+ + Sulfoacetaldehyde <-> Sulfite + Acetyl phosphate in the cytosol. acetyl-phosphate:sulfite S-acetyltransferase (acyl-phosphate hydrolysing, 2-oxoethyl-forming) (EC 2.3.3.15), encoded by IB49_12360. Included by getKEGGModelForOrganism (using HMMs)
Subsystem: Taurine and hypotaurine metabolism

- H2O + NAD+ + Perillyl aldehyde -> NADH + H+ + Perillic acid in the cytosol. Aldehyde:NAD+ oxidoreductase (EC 1.2.1.3), encoded by IB49_05715. Included by getKEGGModelForOrganism (using HMMs)
Subsystem: Limonene and pinene degradation

- dTDP-glucose -> H2O + dTDP-4-oxo-6-deoxy-D-glucose in the cytosol. dTDPglucose 4,6-hydro-lyase (EC 4.2.1.46), encoded by IB49_09140. Included by getKEGGModelForOrganism (using HMMs)
Subsystem: Streptomycin biosynthesis, Polyketide sugar unit biosynthesis, Acarbose and validamycin biosynthesis, Biosynthesis of vancomycin group antibiotics

- D-Ribose 5-phosphate + Aminofructose 6-phosphate <-> Sedoheptulose 7-phosphate + Iminoerythrose 4-phosphate in the cytosol. sedoheptulose-7-phosphate:D-glyceraldehyde-3-phosphate glycolaldehydetransferase; (EC 2.2.1.1), encoded by IB49_16905. Included by getKEGGModelForOrganism (using HMMs)
Subsystem: Biosynthesis of ansamycins

- 4 Malonyl-CoA -> H2O + 3 CoA + 4 CO2 + 3,5-Dihydroxyphenylacetyl-CoA in the cytosol. malonyl-CoA:malonyl-CoA malonyltransferase (3,5-dihydroxyphenylacetyl-CoA-forming) (EC 2.3.1.246), encoded by IB49_18375. Included by getKEGGModelForOrganism (using HMMs)
Subsystem: Biosynthesis of vancomycin group antibiotics

- 2-Oxoglutarate + dTDP-3-amino-2,3,6-trideoxy-4-keto-D-glucose -> L-Glutamate + dTDP-3,4-dioxo-2,6-dideoxy-D-glucose in the cytosol. dTDP-3-amino-2,3,6-trideoxy-4-keto-D-glucose:2-oxoglutarate aminotransferase (EC 2.6.1.-), encoded by IB49_08005. Included by getKEGGModelForOrganism (using HMMs)
Subsystem: Polyketide sugar unit biosynthesis, Biosynthesis of vancomycin group antibiotics

- NAD+ + 1-Hydroxymethylnaphthalene <-> NADH + H+ + 1-Naphthaldehyde in the cytosol. 1-hydroxymethylnaphthalene:NAD+ oxidoreductase (EC 1.1.1.1), encoded by IB49_13935 or IB49_13915 or IB49_02205. Included by getKEGGModelForOrganism (using HMMs)
- NAD+ + (2-Naphthyl)methanol <-> NADH + H+ + 2-Naphthaldehyde in the cytosol. (2-naphthyl)methanol:NAD+ oxidoreductase (EC 1.1.1.1), encoded by IB49_13935 or IB49_13915 or IB49_02205. Included by getKEGGModelForOrganism (using HMMs)
Subsystem: Naphthalene degradation

- H2O + 5-Carboxy-2-pentenoyl-CoA <-> (3S)-3-Hydroxyadipyl-CoA in the cytosol. (3S)-3-hydroxyacyl-CoA hydro-lyase (EC 4.2.1.17), encoded by IB49_09530 or IB49_05315. Included by getKEGGModelForOrganism (using HMMs)
- NAD+ + (3S)-3-Hydroxyadipyl-CoA <-> NADH + H+ + 3-Oxoadipyl-CoA in the cytosol. (S)-3-hydroxyacyl-CoA:NAD+ oxidoreductase (EC 1.1.1.35, 1.1.1.157), encoded by IB49_09530 or IB49_12160. Included by getKEGGModelForOrganism (using HMMs)
Subsystem: Phenylalanine metabolism, Caprolactam degradation

- NAD+ + Chloral hydrate <-> NADH + 2 H+ + Trichloroacetate in the cytosol. Chloral:NAD(P)+ oxidoreductase (EC 1.2.1.5), encoded by IB49_05715. Included by getKEGGModelForOrganism (using HMMs)
- NADH + H+ + Chloral hydrate <-> H2O + NAD+ + Trichloroethanol in the cytosol. trichloroethanol:NAD+ oxidoreductase (EC 1.1.1.1), encoded by IB49_13935. Included by getKEGGModelForOrganism (using HMMs)
Subsystem: Metabolism of xenobiotics by cytochrome P450

- 2 NADPH + 2 H+ + Trinitrotoluene <-> H2O + 2 NADP+ + 4-Hydroxylamino-2,6-dinitrotoluene in the cytosol. rxn07804 (EC 1.-.-.-), encoded by IB49_03465 or IB49_00225. Included by getKEGGModelForOrganism (using HMMs)
- 2 NADH + 2 H+ + Trinitrotoluene <-> H2O + 2 NAD+ + 2-Hydroxylamino-4,6-dinitrotoluene in the cytosol. rxn07832 (EC 1.-.-.-), encoded by IB49_03465 or IB49_00225. Included by getKEGGModelForOrganism (using HMMs)
Subsystem: Nitrotoluene degradation

- 3-Fluoro-cis,cis-muconate <-> 4-Fluoromuconolactone in the cytosol. 4-fluoromuconolactone lyase (decyclizing) (EC 5.5.1.1), encoded by IB49_09890. Included by getKEGGModelForOrganism (using HMMs)
Subsystem: Fluorobenzoate degradation

- H2O + NAD+ + 2-trans,6-trans-Farnesal -> NADH + 2 H+ + Farnesoic acid in the cytosol. farnesal:NAD+ oxidoreductase (EC 1.2.1.3), encoded by IB49_05715. Included by getKEGGModelForOrganism (using HMMs)
Subsystem: Insect hormone biosynthesis

- ATP + D-Glycerate -> ADP + H+ + 2-Phospho-D-glycerate in the cytosol. ATP:(R)-glycerate 2-phosphotransferase (EC 2.7.1.165), encoded by IB49_09940. Included by getKEGGModelForOrganism (using HMMs)
Subsystem: Pentose phosphate pathway, Glycine, serine and threonine metabolism, Glycerolipid metabolism, Glyoxylate and dicarboxylate metabolism, Methane metabolism

- D-Glucose 1-phosphate <-> D-Glucose 6-phosphate in the cytosol. alpha-D-glucose 1,6-phosphomutase (EC 5.4.2.2, 5.4.2.5), encoded by IB49_13260 or IB49_12195 or IB49_09085. Included by getKEGGModelForOrganism (using HMMs)
Subsystem: Starch and sucrose metabolism, Streptomycin biosynthesis

- (25R)-3alpha,7alpha,12alpha-Trihydroxy-5beta-cholestan-26-oyl-CoA <-> (25S)-3alpha,7alpha,12alpha-Trihydroxy-5beta-cholestan-26-oyl-CoA in the cytosol. 3alpha,7alpha,12alpha-trihydroxy-5beta-cholestan-26-oyl-CoA 25-epimerase (EC 5.1.99.4), encoded by IB49_16830. Included by getKEGGModelForOrganism (using HMMs)
- (25R)-3alpha,7alpha-Dihydroxy-5beta-cholestanoyl-CoA <-> (25S)-3alpha,7alpha-Dihydroxy-5beta-cholestanoyl-CoA in the cytosol. 3alpha,7alpha-dihydroxy-5beta-cholestanoyl-CoA 25-epimerase (EC 5.1.99.4), encoded by IB49_16830. Included by getKEGGModelForOrganism (using HMMs)
Subsystem: Primary bile acid biosynthesis

- ATP + CoA + 4-Hydroxybutanoic acid -> Diphosphate + AMP + 4-Hydroxybutyryl-CoA in the cytosol. 4-hydroxybutanoate:CoA ligase (AMP-forming) (EC 6.2.1.40), encoded by IB49_05325. Included by getKEGGModelForOrganism (using HMMs)
- Fumarate + Coenzyme M + Coenzyme B -> Succinate + Coenzyme M 7-mercaptoheptanoylthreonine-phosphate heterodisulfide in the cytosol. fumarate CoM:CoB oxidoreductase (succinate forming) (EC 1.3.4.1), encoded by IB49_04865. Included by getKEGGModelForOrganism (using HMMs)
Subsystem: Carbon fixation pathways in prokaryotes

- NADPH + H+ + Succinyl-CoA <-> NADP+ + CoA + Succinate semialdehyde in the cytosol. succinate-semialdehyde:NADP+ oxidoreductase (CoA-acylating) (EC 1.2.1.76), encoded by IB49_01455. Included by getKEGGModelForOrganism (using HMMs)
- NADP+ + 4-Hydroxybutanoic acid <-> NADPH + H+ + Succinate semialdehyde in the cytosol. 4-hydroxybutanoate:NADP+ oxidoreductase (EC 1.1.1.-), encoded by IB49_17995. Included by getKEGGModelForOrganism (using HMMs)
Subsystem: Butanoate metabolism, Carbon fixation pathways in prokaryotes

- H2O + NAD+ + L-Tyrosine -> NADH + Ammonia + 2 H+ + 3-(4-Hydroxyphenyl)pyruvate in the cytosol. L-Tyrosine:NAD+ oxidoreductase (deaminating) (EC 1.4.1.20), encoded by IB49_03695. Included by getKEGGModelForOrganism (using HMMs) Closed in the default model.
Subsystem: Tyrosine metabolism, Phenylalanine, tyrosine and tryptophan biosynthesis

- H2O + NAD+ + D-Glyceraldehyde 3-phosphate -> NADH + 2 H+ + 3-Phospho-D-glycerate in the cytosol. D-glyceraldehyde-3-phosphate:NAD+ oxidoreductase (EC 1.2.1.90), encoded by IB49_01455. Included by getKEGGModelForOrganism (using HMMs)
Subsystem: Glycolysis / Gluconeogenesis, Pentose phosphate pathway

- NADP+ + (R)-Ipsdienol <-> NADPH + H+ + Ipsdienone in the cytosol. (R)-ipsdienol:NADP+ oxidoreductase (EC 1.1.1.386), encoded by IB49_15245. Included by getKEGGModelForOrganism (using HMMs)
- NADPH + H+ + (6E)-8-Oxogeranial <-> NADP+ + cis-trans-Nepetalactol in the cytosol. 8-oxogeranial:NAD(P)+ oxidoreductase (cyclizing, cis-trans-nepetalactol forming) (EC 1.3.1.99), encoded by IB49_09520. Included by getKEGGModelForOrganism (using HMMs)
Subsystem: Monoterpenoid biosynthesis

- NADH + Oxygen + H+ + 1,3,7-Trimethyluric acid <-> H2O + NAD+ + 1,3,7-Trimethyl-5-hydroxyisourate in the cytosol. 1,3,7-trimethylurate,NADH:oxygen oxidoreductase (1,3,7-trimethyl-5-hydroxyisourate forming) (EC 1.14.13.212), encoded by IB49_00320. Included by getKEGGModelForOrganism (using HMMs)
Subsystem: Caffeine metabolism

- GTP + Valienol 1-phosphate <-> Diphosphate + GDP-valienol in the cytosol. GTP:valienol-1-phosphate guanylyltransferase (EC 2.7.7.91), encoded by IB49_06310. Included by getKEGGModelForOrganism (using HMMs)
Subsystem: Acarbose and validamycin biosynthesis

- 7 NADPH + 7 H+ + 8 Malonyl-CoA + Acyl-carrier protein -> 6 H2O + 7 NADP+ + 8 CoA + 8 CO2 + 3-Hydroxyhexadeca-4,6,8,10,12,14-hexaenoyl-[acp] in the cytosol. R11435, encoded by IB49_16175. Included by getKEGGModelForOrganism (using HMMs)
Subsystem: Biosynthesis of enediyne antibiotics

- 8 Malonyl-CoA + Malonamoyl-[acyl-carrier protein] -> 8 CoA + 8 CO2 + H+ + 18-Carbamoyl-3,5,7,9,11,13,15,17-octaoxooctadecanoyl-[acp] in the cytosol. malonyl-CoA:malonamoyl-[acyl-carrier protein] malonyltransferase (EC 2.3.1.260), encoded by IB49_14345. Included by getKEGGModelForOrganism (using HMMs)
Subsystem: Tetracycline biosynthesis, Biosynthesis of type II polyketide backbone

- L-Glutamate + O-Phospho-L-serine <-> Orthophosphate + N-[(2S)-2-Amino-2-carboxyethyl]-L-glutamate in the cytosol. O-phospho-L-serine:L-glutamate N-(2S)-2-amino-2-carboxyethyltransferase (EC 2.5.1.140), encoded by IB49_17970. Included by getKEGGModelForOrganism (using HMMs)
- H2O + NAD+ + N-[(2S)-2-Amino-2-carboxyethyl]-L-glutamate <-> NADH + 2-Oxoglutarate + H+ + L-2,3-Diaminopropanoate in the cytosol. N-[(2S)-2-amino-2-carboxyethyl]-L-glutamate:NAD+ dehydrogenase (L-2,3-diaminopropanoate-forming) (EC 1.5.1.51), encoded by IB49_14860. Included by getKEGGModelForOrganism (using HMMs)
Subsystem: Biosynthesis of secondary metabolites - other antibiotics, Biosynthesis of secondary metabolites - unclassified

- L-Serine + Malonyl-CoA + Pyrrolyl-2-carboxyl-S-[acyl-carrier protein] -> H2O + CoA + 2 CO2 + Acyl-carrier protein + 4-Hydroxy-2,2'-bipyrrole-5-methanol in the cytosol. R11667, encoded by IB49_02360. Included by getKEGGModelForOrganism (using HMMs)
Subsystem: Prodigiosin biosynthesis

- NADP+ + Isocitrate -> NADPH + CO2 + 2-Oxoglutarate in the cytosol. Isocitrate:NADP+ oxidoreductase (decarboxylating), encoded by IB49_09780.
Subsystem: Glutathione metabolism, Carbon fixation pathways in prokaryotes

- 5,10-Methylenetetrahydrofolate + dUMP -> dTMP + Dihydrofolate in the cytosol. 5,10-Methylenetetrahydrofolate:dUMP C-methyltransferase, encoded by IB49_00915.
Subsystem: Pyrimidine metabolism, One carbon pool by folate

- H2O + Dodecanoyl-[acyl-carrier protein] -> Acyl-carrier protein + ddca in the cytosol. Dodecanoyl-[acyl-carrier-protein] hydrolase, encoded by IB49_00680 or IB49_01350 or IB49_18150.
Subsystem: Fatty acid biosynthesis, Prodigiosin biosynthesis